bin55.fa_assembly.RAST.mdl (vicru93/Community-scale-metabolic-modelling-in-AD): Exchange and demand reactions
Organism: an organism or community that the file does not name
108 reactions.

Boundary reactions, extracellular space, both ways: AMP; Pb; Cbl; Gly-Phe; 5-Methylthio-D-ribose; Fe-enterochlin; Mg; Maltohexaose; Cl-; L-Methionine S-oxide; Spermidine; BIOT; D-Alanine; H2S; Formate; Vitamin B12; tungstate; NADP; Uracil; Maltose; Molybdate; PPi; Thiamin; L-Alanine; PAN; Gly-Met; Taurine; NO; Mn2+; Ni2+; Fe2+; L-Methionine; Gly-Tyr; L-methionine R-oxide; H2; Ca2+; D-Lactate; Pyruvate; gly-asn-L; Hg2+; Glycine; gly-asp-L; Tetrathionate; ala-L-glu-L; L-alanylglycine; (R)-1,2-Propanediol; Isocitrate; Cys-Gly; Calomide; Amylotriose; Allantoin; L-Aspartate; L-Lysine; Zn2+; Cytosine; Ala-Gln; Acetate; Vitamin B12r; Cd2+; Nitrate; Gly-Leu; O2; Putrescine; Sulfite; Co2+; L-Isoleucine; Gly-Cys; Enterobactin; Gly-Gln; Fumarate; ala-L-asp-L; H2S2O3; Phosphate; gly-pro-L; Acetaldehyde; Cu2+; L-Glutamate; Ethanol; chromate; Na+; H2O; fe3; 2-keto-3-deoxygluconate; Nitrous oxide; H+; Ala-Leu; Ornithine; D-Methionine; Succinate; Riboflavin; ala-L-Thr-L; gly-glu-L; Ala-His; Ala-Ala; L-Valine; Galactose; K+; Folate; CoA; L-Tryptophan; L-Histidine; NH3; L-Leucine; met-L-ala-L; Sulfate; CO2.

Boundary reactions, cytosol, leaves the system: glycogen(n-1); Biomass.